One subsystem of Lactobacillus capillatus DSM 19910 (Tjmoutinho/Lactobacillus), a genome-scale metabolic model of Liquorilactobacillus capillatus DSM 19910: 42 reactions and 37 genes.
The model file names no subsystems; reactions are grouped by the subsystem or pathway that their identifiers have in BiGG, VMH, KEGG or MetaCyc, so a group may be only a fragment of its pathway.

- H2O + ATP → ADP + Phosphate + H+ in the cytosol. ATP phosphohydrolase (protein-secreting) (EC 3.6.1.15, 3.6.1.3, 3.6.1.5), encoded by 1423731_._3_._peg_._1033 or 1423731_._3_._peg_._2119.
- H2O + Guanosine 3',5'-bis(diphosphate) → PPi + GDP in the cytosol. guanosine-3',5'-bis(diphosphate) 3'-diphosphohydrolase (EC 3.1.7.2), encoded by 1423731_._3_._peg_._1452.
- ATP + AMP + H+ ⇌ 2 ADP in the cytosol. ATP:AMP phosphotransferase (EC 2.7.4.3), encoded by 1423731_._3_._peg_._91.
- GTP + trdrd → H2O + dGTP + trdox in the cytosol. 2'-Deoxyguanosine 5'-triphosphate:oxydized-thioredoxin 2'-oxidoreductase (EC 1.17.4.2), encoded by 1423731_._3_._peg_._276.
- ATP + Deoxyguanosine ⇌ ADP + H+ + dGMP in the cytosol. ATP:deoxyguanosine 5'-phosphotransferase (EC 2.7.1.113), encoded by (1423731_._3_._peg_._813 and 1423731_._3_._peg_._813) or 1423731_._3_._peg_._813.
- ATP + H+ + dGMP ⇌ ADP + dGDP in the cytosol. ATP:(d)GMP phosphotransferase (EC 2.7.4.12, 2.7.4.8), encoded by 1423731_._3_._peg_._1933 or 1423731_._3_._peg_._1933.
- H2O + Adenosine ⇌ D-Ribose + Adenine in the cytosol. Adenosine ribohydrolase (EC 3.2.2.1, 3.2.2.7, 3.2.2.8), encoded by 1423731_._3_._peg_._1457 or 1423731_._3_._peg_._972.
- H2O + Xanthosine ⇌ D-Ribose + XAN in the cytosol. Xanthosine ribohydrolase (EC 3.2.2.1, 3.2.2.8), encoded by 1423731_._3_._peg_._1457 or 1423731_._3_._peg_._972.
- H2O + Inosine ⇌ D-Ribose + HYXN in the cytosol. Inosine ribohydrolase (EC 3.2.2.1, 3.2.2.2, 3.2.2.8), encoded by 1423731_._3_._peg_._1457 or 1423731_._3_._peg_._972.
- H2O + Guanosine ⇌ D-Ribose + Guanine in the cytosol. Guanosine ribohydrolase (EC 3.2.2.1, 3.2.2.8), encoded by 1423731_._3_._peg_._1457 or 1423731_._3_._peg_._972.
- PRPP + Guanine → PPi + H+ + GMP in the cytosol. GMP:diphosphate 5-phospho-alpha-D-ribosyltransferase (EC 2.4.2.22, 2.4.2.7, 2.4.2.8), encoded by 1423731_._3_._peg_._1111.
- NADPH + 2 H+ + GMP → NADP + NH3 + IMP in the cytosol. inosine-5'-phosphate:NADP+ oxidoreductase (aminating) (EC 1.6.6.8, 1.7.1.7), encoded by 1423731_._3_._peg_._292.
- GTP + L-Aspartate + IMP → Phosphate + GDP + 2 H+ + Adenylosuccinate in the cytosol. IMP:L-aspartate ligase (GDP-forming) (EC 6.3.4.4), encoded by 1423731_._3_._peg_._1165.
- Adenylosuccinate ⇌ AMP + Fumarate in the cytosol. N6-(1,2-dicarboxyethyl)AMP AMP-lyase (fumarate-forming) (EC 4.3.2.2), encoded by 1423731_._3_._peg_._167 or 1423731_._3_._peg_._167.
- SAICAR ⇌ H+ + Fumarate + AICAR in the cytosol. 1-(5'-Phosphoribosyl)-5-amino-4-(N-succinocarboxamide)-imidazole AMP-lyase (EC 4.3.2.2), encoded by 1423731_._3_._peg_._167 or 1423731_._3_._peg_._167.
- 10-Formyltetrahydrofolate + AICAR ⇌ Tetrahydrofolate + FAICAR in the cytosol. 10-Formyltetrahydrofolate:5'-phosphoribosyl-5-amino-4-imidazolecarboxamide formyltransferase (EC 2.1.2.3), encoded by 1423731_._3_._peg_._175 and 1423731_._3_._peg_._175.
- 10-Formyltetrahydrofolate + GAR ⇌ H+ + Tetrahydrofolate + N-Formyl-GAR in the cytosol. 10-Formyltetrahydrofolate:5'-phosphoribosylglycinamide formyltransferase (EC 2.1.2.2), encoded by 1423731_._3_._peg_._174 or 1423731_._3_._peg_._174.
- H2O + ATP + L-Glutamine + N-Formyl-GAR → ADP + Phosphate + L-Glutamate + H+ + 5'-Phosphoribosylformylglycinamidine in the cytosol. 5'-Phosphoribosylformylglycinamide:L-glutamine amido-ligase (ADP-forming) (EC 6.3.5.3), encoded by 1423731_._3_._peg_._169 and 1423731_._3_._peg_._170 and 1423731_._3_._peg_._171.
- ATP + 5'-Phosphoribosylformylglycinamidine ⇌ ADP + Phosphate + H+ + AIR in the cytosol. 2-(Formamido)-N1-(5-phosphoribosyl)acetamidine cyclo-ligase (ADP-forming) (EC 6.3.3.1), encoded by 1423731_._3_._peg_._173 or 1423731_._3_._peg_._173.
- H2O + IMP ⇌ FAICAR in the cytosol. IMP 1,2-hydrolase (decyclizing) (EC 2.1.2.3, 3.5.4.10), encoded by 1423731_._3_._peg_._175 and 1423731_._3_._peg_._175.
- H2O + NAD + IMP ⇌ NADH + H+ + XMP in the cytosol. IMP:NAD+ oxidoreductase (EC 1.1.1.205), encoded by 1423731_._3_._peg_._1741.
- ATP + H+ + GMP ⇌ ADP + GDP in the cytosol. ATP:GMP phosphotransferase (EC 2.7.4.8), encoded by 1423731_._3_._peg_._1933 or 1423731_._3_._peg_._1933.
- H2O + H+ + Guanine → NH3 + XAN in the cytosol. Guanine aminohydrolase (EC 3.5.4.3), encoded by 1423731_._3_._peg_._1819.
- PRPP + XAN → PPi + H+ + XMP in the cytosol. XMP:pyrophosphate phosphoribosyltransferase (EC 2.4.2.22, 2.4.2.8), encoded by 1423731_._3_._peg_._1111 or 1423731_._3_._peg_._72.
- PRPP + HYXN → PPi + H+ + IMP in the cytosol. IMP:diphosphate phospho-D-ribosyltransferase (EC 2.4.2.8), encoded by 1423731_._3_._peg_._1111.
- H2O + H+ + Adenine → NH3 + HYXN in the cytosol. Adenine aminohydrolase (EC 3.5.4.2), encoded by 1423731_._3_._peg_._803.
- PRPP + Adenine → PPi + AMP + H+ in the cytosol. AMP:diphosphate phospho-D-ribosyltransferase (EC 2.4.2.7, 2.4.2.8), encoded by 1423731_._3_._peg_._1715 or 1423731_._3_._peg_._237.
- H2O + L-Glutamine + PRPP → PPi + L-Glutamate + H+ + 5-Phosphoribosylamine in the cytosol. 5-phosphoribosylamine:diphosphate phospho-alpha-D-ribosyltransferase (glutamate-amidating) (EC 2.4.2.14), encoded by 1423731_._3_._peg_._172 or 1423731_._3_._peg_._1069.
- ATP + Glycine + 5-Phosphoribosylamine → ADP + Phosphate + H+ + GAR in the cytosol. 5-Phospho-D-ribosylamine:glycine ligase (ADP-forming) (EC 6.3.4.13), encoded by 1423731_._3_._peg_._176.
- ATP + L-Aspartate + 5'-Phosphoribosyl-4-carboxy-5-aminoimidazole → ADP + Phosphate + H+ + SAICAR in the cytosol. 1-(5-Phosphoribosyl)-5-amino-4-carboxyimidazole:L-aspartate ligase (ADP-forming) (EC 6.3.2.6), encoded by 1423731_._3_._peg_._168 or 1423731_._3_._peg_._173.
- H2O + ADPribose → AMP + 2 H+ + ribose-5-phosphate in the cytosol. ADPribose ribophosphohydrolase (EC 3.6.1.-, 3.6.1.13, 3.6.1.21), encoded by 1423731_._3_._peg_._1593.
- ATP + Deoxyadenosine ⇌ ADP + H+ + dAMP in the cytosol. ATP:deoxyadenosine 5'-phosphotransferase (EC 2.7.1.76), encoded by 1423731_._3_._peg_._813 and 1423731_._3_._peg_._813.
- ATP + H+ + dAMP ⇌ ADP + dADP in the cytosol. ATP:dAMP phosphotransferase (EC 2.7.4.11, 2.7.4.3), encoded by 1423731_._3_._peg_._91.
- ADP + trdrd → H2O + dADP + trdox in the cytosol. 2'-Deoxyadenosine 5'-diphosphate:oxidized-thioredoxin 2'-oxidoreductase (EC 1.17.4.1), encoded by 1423731_._3_._peg_._125 and 1423731_._3_._peg_._126 and 1423731_._3_._peg_._372.
- ATP + GTP ⇌ AMP + 2 H+ + Guanosine 5'-triphosphate,3'-diphosphate in the cytosol. ATP:GTP 3'-diphosphotransferase (EC 2.7.6.5), encoded by 1423731_._3_._peg_._1452 or (1423731_._3_._peg_._2079 or 1423731_._3_._peg_._286).
- ATP + Adenosine ⇌ ADP + AMP + H+ in the cytosol. ATP:adenosine 5'-phosphotransferase (EC 2.7.1.20, 2.7.1.74), encoded by 1423731_._3_._peg_._205.
- GDP + trdrd → H2O + dGDP + trdox in the cytosol. 2'-Deoxyguanosine 5'-diphosphate:oxidized-thioredoxin 2'-oxidoreductase (EC 1.17.4.1), encoded by 1423731_._3_._peg_._125 and 1423731_._3_._peg_._126 and 1423731_._3_._peg_._372.
- H2O + 5-Hydroxyisourate → H+ + 5-Hydroxy-2-oxo-4-ureido-2,5-dihydro-1H-imidazole-5-carboxylate in the cytosol. 5-Hydroxyisourate amidohydrolase (EC 3.5.2.17), encoded by 1423731_._3_._peg_._1242.
- 5-Hydroxy-2-oxo-4-ureido-2,5-dihydro-1H-imidazole-5-carboxylate → CO2 + (R)-Allantoin in the cytosol. rxn04457, no gene assigned.
- H2O + H+ + Deoxyadenosine → NH3 + Deoxyinosine in the cytosol. Deoxyadenosine aminohydrolase (EC 3.5.4.4), encoded by 1423731_._3_._peg_._1819.
- H2O + H+ + Adenosine → NH3 + Inosine in the cytosol. Adenosine aminohydrolase (EC 3.5.4.4), encoded by 1423731_._3_._peg_._1819.
- ATP + trdrd → H2O + dATP + trdox in the cytosol. 2'-Deoxyadenosine 5'-triphosphate:oxydized-thioredoxin 2'-oxidoreductase (EC 1.17.4.2), encoded by 1423731_._3_._peg_._276.

Subsystem: Purine metabolism